One subsystem of Oribacterium_sp._P6A1_[OrispP6A1_FD]-draft (thh32/MiMiC2), a genome-scale metabolic model of Oribacterium sp. P6A1: 16 reactions and 3 genes.

- NADP + R-3-hydroxypalmitoyl-acyl-carrierprotein- <=> H+ + NADPH + 3-oxohexadecanoyl-acp in the cytosol. (3R)-3-Hydroxypalmitoyl-[acyl-carrier-protein]:NADP+ oxidoreductase (EC 1.1.1.100), encoded by scaffold00056_6120_6848.
- NADP + D-3-Hydroxyhexanoyl-[acp] <=> H+ + NADPH + 3-Oxohexanoyl-[acp] in the cytosol. (3R)-3-Hydroxyhexanoyl-[acyl-carrier-protein]:NADP+ oxidoreductase (EC 1.1.1.100), encoded by scaffold00056_6120_6848.
- NADP + (R)-3-Hydroxybutanoyl-[acyl-carrier protein] <=> H+ + NADPH + Acetoacetyl-ACP in the cytosol. (3R)-3-Hydroxybutanoyl-[acyl-carrier protein]:NADP+ oxidoreductase (EC 1.1.1.100), encoded by scaffold00056_6120_6848.
- NADP + D-3-Hydroxydodecanoyl-[acp] <=> H+ + NADPH + 3-oxododecanoyl-acp in the cytosol. (3R)-3-Hydroxydodecanoyl-[acyl-carrier-protein]:NADP+ oxidoreductase (EC 1.1.1.100), encoded by scaffold00056_6120_6848.
- NADP + (R)-3-Hydroxyoctanoyl-[acyl-carrier protein] <=> H+ + NADPH + 3-oxooctanoyl-acp in the cytosol. (3R)-3-Hydroxyoctanoyl-[acyl-carrier-protein]:NADP+ oxidoreductase (EC 1.1.1.100), encoded by scaffold00056_6120_6848.
- NADP + HMA <=> H+ + NADPH + 3-oxotetradecanoyl-acp in the cytosol. (3R)-3-Hydroxytetradecanoyl-[acyl-carrier-protein]:NADP+ oxidoreductase (EC 1.1.1.100), encoded by scaffold00056_6120_6848.
- H+ + NADPH + 3-oxodecanoyl-acp => NADP + (R)-3-Hydroxydecanoyl-[acyl-carrier protein] in the cytosol. (3R)-3-Hydroxydecanoyl-[acyl-carrier-protein]:NADP+ oxidoreductase (EC 1.1.1.100), encoded by scaffold00056_6120_6848.
- H+ + Octanoyl-ACP + Malonyl-acyl-carrierprotein- => CO2 + 3-oxodecanoyl-acp + ACP in the cytosol. Octanoyl-[acyl-carrier protein]:malonyl-[acyl-carrier-protein] C-acyltransferase (decarboxylating) (EC 2.3.1.179, 2.3.1.41), encoded by scaffold00004_110_1354 or scaffold00056_2963_3994.
- Acetyl-CoA + ACP <=> CoA + Acetyl-ACP in the cytosol. acetyl-CoA:[acyl-carrier-protein] S-acetyltransferase (EC 2.3.1.180), encoded by scaffold00056_2963_3994.
- H+ + Malonyl-acyl-carrierprotein- + Acetyl-ACP => CO2 + Acetoacetyl-ACP + ACP in the cytosol. Acyl-[acyl-carrier-protein]:malonyl-[acyl-carrier-protein] C-acyltransferase (decarboxylating) (EC 2.3.1.179, 2.3.1.41), encoded by scaffold00004_110_1354 or scaffold00056_2963_3994.
- Malonyl-CoA + ACP => CoA + Malonyl-acyl-carrierprotein- in the cytosol. Malonyl-CoA:[acyl-carrier-protein] S-malonyltransferase (EC 2.3.1.39), no gene assigned.
- H+ + Malonyl-acyl-carrierprotein- + Myristoyl-ACP => CO2 + 3-oxohexadecanoyl-acp + ACP in the cytosol. Tetradecanoyl-[acyl-carrier protein]:malonyl-[acyl-carrier-protein] C-acyltransferase (decarboxylating) (EC 2.3.1.179, 2.3.1.41), encoded by scaffold00004_110_1354 or scaffold00056_2963_3994.
- H+ + Malonyl-acyl-carrierprotein- + Dodecanoyl-ACP => CO2 + 3-oxotetradecanoyl-acp + ACP in the cytosol. dodecanoyl-[acyl-carrier-protein]:malonyl-[acyl-carrier-protein] C-acyltransferase (decarboxylating) (EC 2.3.1.179, 2.3.1.41), encoded by scaffold00004_110_1354 or scaffold00056_2963_3994.
- H+ + Malonyl-acyl-carrierprotein- + Butyryl-ACP => CO2 + 3-Oxohexanoyl-[acp] + ACP in the cytosol. butyryl-[acyl-carrier protein]:malonyl-[acyl-carrier-protein] C-acyltransferase (decarboxylating) (EC 2.3.1.179, 2.3.1.41), encoded by scaffold00004_110_1354 or scaffold00056_2963_3994.
- H+ + Malonyl-acyl-carrierprotein- + Decanoyl-ACP => CO2 + 3-oxododecanoyl-acp + ACP in the cytosol. Decanoyl-[acyl-carrier protein]:malonyl-[acyl-carrier-protein] C-acyltransferase (decarboxylating) (EC 2.3.1.179, 2.3.1.41), encoded by scaffold00004_110_1354 or scaffold00056_2963_3994.
- H+ + Malonyl-acyl-carrierprotein- + Hexanoyl-ACP => CO2 + 3-oxooctanoyl-acp + ACP in the cytosol. hexanoyl-[acyl-carrier protein]:malonyl-[acyl-carrier-protein] C-acyltransferase (decarboxylating) (EC 2.3.1.179, 2.3.1.41), encoded by scaffold00004_110_1354 or scaffold00056_2963_3994.

Genes: scaffold00056_6120_6848, scaffold00004_110_1354, scaffold00056_2963_3994

Subsystem: palmitate biosynthesis I (type I fatty acid synthase)